One subsystem of iOR363 (SystemsBioinformatics/ecmtool), a genome-scale metabolic model of an organism or community that the file does not name: 18 reactions and 23 genes.
The model file names no subsystems; reactions are grouped by the subsystem or pathway that their identifiers have in BiGG, VMH, KEGG or MetaCyc, so a group may be only a fragment of its pathway.

1. Aspartyl-tRNA synthetase, EC 6.1.1.12, 6.1.1.23
   asp-L + atp + trnaasp → amp + asptrna + ppi  (cytoplasm)
   Genes: RHE_CH01497

2. Alanyl-tRNA synthetase, EC 6.1.1.7
   ala-L + atp + trnaala → alatrna + amp + ppi  (cytoplasm)
   Genes: RHE_CH02322

3. Phenylalanyl-tRNA synthetase, EC 6.1.1.20
   atp + phe-L + trnaphe → amp + phetrna + ppi  (cytoplasm)
   Genes: RHE_CH00264 or RHE_CH00263

4. tyrosyl-tRNA synthetase, EC 6.1.1.1
   atp + trnatyr + tyr-L → amp + ppi + tyrtrna  (cytoplasm)
   Genes: RHE_CH02258

5. Arginyl-tRNA synthetase, EC 6.1.1.19
   arg-L + atp + trnaarg → amp + argtrna + ppi  (cytoplasm)
   Genes: RHE_CH01818

6. Tryptophanyl-tRNA synthetase, EC 6.1.1.2
   atp + trnatrp + trp-L → amp + ppi + trptrna  (cytoplasm)
   Genes: RHE_CH00383

7. Histidyl-tRNA synthetase, EC 6.1.1.21
   atp + his-L + trnahis → amp + histrna + ppi  (cytoplasm)
   Genes: RHE_CH00821

8. Cysteinyl-tRNA synthetase, EC 6.1.1.15, 6.1.1.16
   atp + cys-L + trnacys → amp + cystrna + ppi  (cytoplasm)
   Genes: RHE_CH01425

9. Seryl-tRNA synthetase, EC 6.1.1.11
   atp + ser-L + trnaser → amp + ppi + sertrna  (cytoplasm)
   Genes: RHE_CH01826 or RHE_CH04045

10. Threonyl-tRNA synthetase, EC 6.1.1.3
   atp + thr-L + trnathr → amp + ppi + thrtrna  (cytoplasm)
   Genes: RHE_CH02196

11. Glycyl-tRNA synthetase, EC 6.1.1.14
   atp + gly + trnagly → amp + glytrna + ppi  (cytoplasm)
   Genes: RHE_CH00890

12. Lysyl-tRNA synthetase, EC 6.1.1.6
   atp + lys-L + trnalys → amp + lystrna + ppi  (cytoplasm)
   Genes: RHE_CH03657 or RHE_CH04041

13. Methionyl-tRNA synthetase, EC 6.1.1.10
   atp + met-L + trnamet → amp + mettrna + ppi  (cytoplasm)
   Genes: RHE_CH02157 or RHE_CH03014 or RHE_PD00315

14. Methionyl-tRNA formyltransferase, EC 2.1.2.9
   10fthf + mettrna → fmettrna + h + thf  (cytoplasm)
   Genes: RHE_CH00414

15. Prolyl-tRNA synthetase, EC 6.1.1.15
   atp + pro-L + trnapro → amp + ppi + protrna  (cytoplasm)
   Genes: RHE_CH01623

16. Valyl-tRNA synthetase, EC 6.1.1.9
   atp + trnaval + val-L → amp + ppi + valtrna  (cytoplasm)
   Genes: RHE_CH01811

17. Leucyl-tRNA synthetase, EC 6.1.1.4
   atp + leu-L + trnaleu → amp + leutrna + ppi  (cytoplasm)
   Genes: RHE_CH04116

18. Isoleucyl-tRNA synthetase, EC 6.1.1.5
   atp + ile-L + trnaile → amp + iletrna + ppi  (cytoplasm)
   Genes: RHE_CH00832

Subsystem: tRNA charging